AGORA2 Staphylococcus aureus subsp aureus COL: Pentose and glucuronate interconversions
Organism: Staphylococcus aureus subsp aureus COL
3 reactions and 3 genes.

1. L-arabinitol:NADP oxidoreductase, EC 1.1.1.21
   L-arabinitol + NADP+ ⇌ L-arabinose + H+ + NADPH  (cytosol)
   Genes: SACOL_RS09415 or SACOL_RS03920
   MetaNetX MNXR757

2. L-ribulose-5-phosphate 3-epimerase, EC 5.1.3.22, 5.-.-.-
   L-Ribulose 5-phosphate ⇌ L-Xylulose 5-phosphate  (cytosol)
   Genes: 93062.4.1661_38.peg
   MetaNetX MNXR5347

3. UDPglucoseNAD+ oxidoreductase, EC 1.1.1.22
   H2O + 2 NAD+ + UDPglucose ⇌ 3 H+ + 2 NADH + UDP-D-glucuronate  (cytosol)
   MetaNetX MNXR70030

Genes: SACOL_RS09415, SACOL_RS03920, 93062.4.1661_38.peg